Pathway: Nitrogen metabolism - Helicobacter pylori India7
KEGG pathway hpn00910
Organism: Helicobacter pylori India7 (Prokaryotes > Bacteria > Campylobacterota > Helicobacter)
The steps and any description are KEGG's general ones. This genome's genes are matched to them by orthology.
Class: Metabolism > Energy metabolism

Reactions:
- Ammonia => L-Glutamine. ATP + L-Glutamate + Ammonia <=> ADP + Orthophosphate + L-Glutamine (R00253, EC 6.3.1.2). Catalysed by glutamine synthetase: HPIN_04345.
- L-Glutamate <=> Ammonia. L-Glutamate + NADP+ + H2O <=> 2-Oxoglutarate + Ammonia + NADPH + H+ (R00248, EC 1.4.1.4). Catalysed by glutamate dehydrogenase (NADP+): HPIN_05295.
- CO2 => HCO3-. HCO3- + H+ <=> CO2 + H2O (R10092, EC 4.2.1.1). Catalysed by carbonic anhydrase: HPIN_00020; carbonic anhydrase: HPIN_06255.
- 2-Nitropropane => Nitrite. Ethylnitronate + Oxygen + Reduced FMN <=> Acetaldehyde + Nitrite + FMN + H2O (R00025, EC 1.13.12.16). Catalysed by nitronate monooxygenase: HPIN_02730.
- Formamide => Ammonia + Formate. Formamide + H2O <=> Formate + Ammonia (R00524, EC 3.5.1.49). Catalysed by formamidase: amiF (HPIN_06535).
